One subsystem of GCA_025147325.1 (dienerlab/2026_strain_course), a genome-scale metabolic model of an organism or community that the file does not name: 4 reactions and 1 gene.

1. 1D-myo-inositol-3-phosphate lyase (isomerizing), EC 5.5.1.4
   D-glucose-6-phosphate <=> Inositol 3-phosphate  (cytosol)
   Genes: CP102262_1_1567
   KEGG R07324; MetaNetX MNXR101575

2. 1D-myo-inositol-3-phosphate lyase (isomerizing), EC 5.5.1.4
   6-O-phosphonato-alpha-D-glucopyranose <=> Inositol 3-phosphate  (cytosol)
   Genes: CP102262_1_1567

3. 1D-myo-inositol-3-phosphate lyase (isomerizing), EC 5.5.1.4
   beta-D-Glucose 6-phosphate <=> Inositol 3-phosphate  (cytosol)
   Genes: CP102262_1_1567

4. myo-Inositol Synthesis, EC 5.5.1.4
   H2O + D-glucose-6-phosphate => Phosphate + L-Inositol  (cytosol)
   Genes: CP102262_1_1567

Subsystem: myo-inositol biosynthesis